Lipopolysaccharide biosynthesis in Serratia symbiotica str. 'Cinara cedri'
Subsystem of Path2Models BMID000000141640, a genome-scale metabolic model of Serratia symbiotica str. 'Cinara cedri'. It holds 18 reactions and 14 genes.
The model assigns no subsystems; reactions are grouped by the KEGG pathway of their KEGG reaction, so a group may be only a fragment of its pathway. Arrows are two-way because the pipeline did not curate directions.

- sedoheptulose 7-phosphate(2-) <-> D-glycero-beta-D-manno-heptose 7-phosphate in the intracellular. D-glycero-beta-D-manno-heptose-7-phosphate aldose-ketose-isomerase (EC 5.3.1.28), encoded by SCc_228. KEGG R05645.
- H(+) + D-glycero-beta-D-manno-heptose 1,7-bisphosphate + ADP <-> D-glycero-beta-D-manno-heptose 7-phosphate + ATP in the intracellular. ATP:D-glycero-beta-D-manno-heptose 7-phosphate 1-phosphotransferase (EC 2.7.1.167), encoded by SCc_595. KEGG R05646.
- D-glycero-beta-D-manno-heptose 1,7-bisphosphate + H2O <-> D-glycero-beta-D-manno-heptose 1-phosphate + phosphate in the intracellular. D-glycero-beta-D-manno-heptose 1,7-bisphosphate 7-phosphohydrolase (EC 3.1.3.82), encoded by SCc_224. KEGG R05647.
- H(+) + D-glycero-beta-D-manno-heptose 1-phosphate + ATP <-> diphosphate(3-) + ADP-D-glycero-D-manno-heptose(2-) in the intracellular. ATP:D-glycero-beta-D-manno-heptose 1-phosphate adenylyltransferase (EC 2.7.7.70), encoded by SCc_595. KEGG R05644.
- ADP-D-glycero-D-manno-heptose(2-) <-> ADP-L-glycero-beta-D-manno-heptose in the intracellular. ADP-D-glycero-D-manno-heptose 6-epimerase (EC 5.1.3.20), encoded by SCc_043. KEGG R05176.
- H(+) + diphosphate(3-) + CMP-3-deoxy-D-manno-octulosonate <-> CTP(3-) + 3-deoxy-D-manno-octulosonate in the intracellular. CTP:3-deoxy-D-manno-octulosonate cytidylyltransferase (EC 2.7.7.38), encoded by SCc_508. KEGG R03351.
- (KDO)2-(lauroyl)-lipid IVA + holo-[acyl-carrier protein] <-> a dodecanoyl-[acp] + (KDO)2-lipid IVA in the intracellular. R05146 (EC 2.3.1.-), encoded by SCc_322. KEGG R05146.
- H(+) + CMP + (KDO)2-lipid IVA <-> (KDO)-lipid IVA + CMP-3-deoxy-D-manno-octulosonate in the intracellular. CMP-3-deoxy-D-manno-oct-2-ulosonate:(KDO)-lipid IVA 3-deoxy-D-manno-oct-2-ulosonate transferase (EC 2.4.99.13), encoded by SCc_035. KEGG R05074, R06285.
- H(+) + (KDO)-lipid IVA + CMP <-> lipid IVA(4-) + CMP-3-deoxy-D-manno-octulosonate in the intracellular. CMP-3-deoxy-D-manno-oct-2-ulosonate:lipid IVA 3-deoxy-D-manno-oct-2-ulosonate transferase (EC 2.4.99.12), encoded by SCc_035. KEGG R04658.
- H(+) + lipid IVA(4-) + ADP <-> lipid A disaccharide + ATP in the intracellular. ATP:2,3,2',3'-tetrakis(3-hydroxytetradecanoyl)-D-glucosaminyl-beta-D-1,6-glucosaminyl-alpha-phosphate 4-O'-phosphotransferase (EC 2.7.1.130), encoded by SCc_510. KEGG R04657.
- H(+) + lipid A disaccharide + UDP <-> UDP-2,3-bis(3-hydroxytetradecanoyl)-D-glucosamine(2-) + lipid X(2-) in the intracellular. UDP-2,3-bis(3-hydroxytetradecanoyl)glucosamine:2,3-bis-(3-hydroxytetradecanoyl)-alpha-D-glucosaminyl-1-phosphate 2,3-bis(3-hydroxytetradecanoyl)-glucosaminyltransferase (EC 2.4.1.182), encoded by SCc_218. KEGG R04606.
- 2 H(+) + lipid X(2-) + UMP(2-) <-> UDP-2,3-bis(3-hydroxytetradecanoyl)-D-glucosamine(2-) + H2O in the intracellular. UDP-2,3-bis[(3R)-3-hydroxymyristoyl]-alpha-D-glucosamine 2,3-bis[(3R)-3-hydroxymyristoyl]-beta-D-glucosaminyl 1-phosphate phosphohydrolase (EC 3.6.1.54), encoded by SCc_331. KEGG R04549.
- UDP-2,3-bis(3-hydroxytetradecanoyl)-D-glucosamine(2-) + holo-[acyl-carrier protein] <-> (3R)-3-Hydroxytetradecanoyl-[acyl-carrier protein] + UDP-3-O-[(3R)-3-hydroxytetradecanoyl]-D-glucosamine(1-) in the intracellular. (3R)-3-hydroxymyristoyl-[acyl-carrier protein]:UDP-3-O-[(3R)-3-hydroxymyristoyl]-alpha-D-glucosamine N-acetyltransferase (EC 2.3.1.191), encoded by SCc_215. KEGG R04550.
- UDP-3-O-[(3R)-3-hydroxytetradecanoyl]-N-acetyl-alpha-D-glucosamine + holo-[acyl-carrier protein] <-> (3R)-3-Hydroxytetradecanoyl-[acyl-carrier protein] + UDP-N-acetyl-alpha-D-glucosamine(2-) in the intracellular. (R)-3-Hydroxytetradecanoly-[acyl-carrier-protein]:UDP-N-acetyl-glucosamine 3-O-(3-hydroxytetradecanoyl)transferase (EC 2.3.1.129), encoded by SCc_217. KEGG R04567.
- H2O + UDP-3-O-[(3R)-3-hydroxytetradecanoyl]-N-acetyl-alpha-D-glucosamine <-> UDP-3-O-[(3R)-3-hydroxytetradecanoyl]-D-glucosamine(1-) + acetate in the intracellular. UDP-3-O-[(3R)-3-hydroxymyristoyl]-N-acetylglucosamine amidohydrolase (EC 3.5.1.108), encoded by SCc_143. KEGG R04587.
- D-arabinose 5-phosphate + H2O + phosphoenolpyruvate <-> 8-phosphonato-3-deoxy-D-manno-oct-2-ulosonate(3-) + phosphate in the intracellular. phosphoenolpyruvate:D-arabinose-5-phosphate C-(1-carboxyvinyl)transferase (phosphate-hydrolysing, 2-carboxy-2-oxoethyl-forming) (EC 2.5.1.55, 4.1.2.16), encoded by SCc_414. KEGG R03254.
- H2O + D-glycero-alpha-D-manno-heptose 1,7-bisphosphate <-> D-glycero-alpha-D-manno-heptose 1-phosphate + phosphate in the intracellular. D-glycero-alpha-D-manno-heptose 1,7-bisphosphate 7-phosphohydrolase (EC 3.1.3.83), encoded by SCc_224. KEGG R09771.
- sedoheptulose 7-phosphate(2-) <-> D-glycero-alpha-D-manno-heptose 7-phosphate in the intracellular. D-glycero-alpha-D-manno-heptose 7-phosphate aldose-ketose-isomerase (EC 5.3.1.28), encoded by SCc_228. KEGG R09769.

Genes: SCc_508, SCc_510, SCc_218, SCc_228, SCc_224, SCc_595, SCc_322, SCc_035, SCc_043, SCc_331, SCc_414, SCc_215, SCc_143, SCc_217